NAD Metabolism in Conexibacter woesei Iso977N
Subsystem of EMBL GEMs Conexibacter woesei Iso977N, a genome-scale metabolic model of Conexibacter woesei Iso977N. It holds 5 reactions and 3 genes.
The model file names no subsystems; reactions are grouped by the subsystem or pathway that their identifiers have in BiGG, VMH, KEGG or MetaCyc, so a group may be only a fragment of its pathway.

- ATP + Deamino-NAD+ + L-Glutamine + H2O → AMP + L-Glutamate + H+ + Nicotinamide adenine dinucleotide + Diphosphate in the cytosol. Nicotinate-mononucleotide adenylyltransferase (EC 6.3.5.1), encoded by WP_027006757.1.
- H2O + NMN → Phosphate + N Ribosylnicotinamide C11H15N2O5 in the cytosol. Nicotinamide ribonucleotide phosphohydrolase (EC 3.1.3.5), encoded by WP_027005316.1.
- Phosphate + N Ribosylnicotinamide C11H15N2O5 ⇌ H+ + Nicotinamide + Alpha-D-Ribose 1-phosphate in the cytosol. Purine nucleoside phosphorylase (EC 2.4.2.1), encoded by WP_027006328.1.
- H+ + Nicotinate + Alpha-D-Ribose 1-phosphate → Phosphate + Nicotinate D-ribonucleoside in the cytosol. Nucleotide phosphatase (EC 2.4.2.1), encoded by WP_027006328.1.
- ATP + Nicotinate D-ribonucleoside → ADP + H+ + Nicotinate D-ribonucleotide in the cytosol. Nicotinate D-ribonucleotide synthase (ATP) (EC 2.7.1.173), encoded by WP_027005316.1.